Glycerolipid metabolism in Akkermansia muciniphila (metagenomic species pangenome msp_0025)
Subsystem of Gut microbiome atlas model msp_0025, a genome-scale metabolic model of Akkermansia muciniphila (metagenomic species pangenome msp_0025). It holds 12 reactions.
The model file names no subsystems; reactions are grouped by the subsystem or pathway that their identifiers have in BiGG, VMH, KEGG or MetaCyc, so a group may be only a fragment of its pathway.

1. Glycerol:NAD+ oxidoreductase, EC 1.1.1.6
   NADH + H+ + Glycerone -> NAD + Glycerol  (cytosol)

2. Glycerol:NAD+ oxidoreductase, EC 1.1.1.1, 1.1.1.2, 1.1.1.21, 1.1.1.72
   NADH + H+ + D-Glyceraldehyde -> NAD + Glycerol  (cytosol)

3. Glycerol:NADP+ oxidoreductase, EC 1.1.1.1, 1.1.1.2, 1.1.1.21, 1.1.1.72
   NADPH + H+ + D-Glyceraldehyde -> NADP + Glycerol  (cytosol)

4. acyl-CoA:sn-glycerol-3-phosphate 1-O-acyltransferase, EC 2.3.1.15
   Glycerol-3-phosphate + Acyl-CoA -> CoA + 1-Acyl-sn-glycerol 3-phosphate  (cytosol)

5. 1-acylglycerol-3-phosphate O-acyltransferase, EC 2.3.1.51
   1-Acyl-sn-glycerol 3-phosphate + Acyl-CoA -> CoA + 1,2-diacyl-sn-glycerol 3-phosphate  (cytosol)

6. Digalactosyl-diacylglycerol galactohydrolase, EC 3.2.1.22
   H2O + DGDG -> Galactose + MGDG  (cytosol)

7. ATP:1,2-diacylglycerol 3-phosphotransferase, EC 2.7.1.107
   ATP + 1,2-Diacyl-sn-glycerol -> ADP + 1,2-diacyl-sn-glycerol 3-phosphate  (cytosol)

8. 1,2-Diacyl-sn-glycerol acylhydrolase, EC 3.1.1.3, 3.1.1.79
   H2O + 1,2-Diacyl-sn-glycerol -> Carboxylic acid + H+ + Glyceride  (cytosol)

9. UDPglucose:1,2-diacylglycerol 3-D-glucosyltransferase, EC 2.4.1.157
   UDP-glucose + 1,2-Diacyl-sn-glycerol <-> UDP + Glcbeta1->3acyl2Gro  (cytosol)

10. Diglucosyl diacylglycerol synthase, EC 2.4.1.-
   UDP-glucose + Glcbeta1->3acyl2Gro <-> UDP + Diglucosyl-diacylglycerol  (cytosol)

11. Phosphatidylglycerol:membrane-derived-oligosaccharide-D-glucose, EC 2.7.8.20
   Phosphatidylglycerol + Diglucosyl-diacylglycerol <-> 1,2-Diacyl-sn-glycerol + Glycerophosphoglycoglycerolipid  (cytosol)

12. UDP-sulfoquinovose:diacylglycerol alpha-D-sulfoquinovosyltransferase, EC 2.4.1.-
   UDP-6-sulfoquinovose + 1,2-Diacyl-sn-glycerol <-> UDP + SQDG  (cytosol)